Lactobacillus gallinarum strain An153 (Tjmoutinho/Lactobacillus): Pentose phosphate pathway
Organism: Lactobacillus gallinarum
15 reactions and 15 genes.
The model file names no subsystems; reactions are grouped by the subsystem or pathway that their identifiers have in BiGG, VMH, KEGG or MetaCyc, so a group may be only a fragment of its pathway.

1. ATP:D-ribose 5-phosphotransferase, EC 2.7.1.15
   ATP + D-Ribose <=> ADP + H+ + ribose-5-phosphate  (cytosol)
   Genes: 52242_._5_._peg_._1985

2. ATP:D-ribose-5-phosphate diphosphotransferase, EC 2.7.6.1
   ATP + ribose-5-phosphate <=> AMP + H+ + PRPP  (cytosol)
   Genes: 52242_._5_._peg_._2096 or 52242_._5_._peg_._654

3. D-Ribose 1,5-phosphomutase, EC 5.4.2.2, 5.4.2.7
   Ribose 1-phosphate <=> ribose-5-phosphate  (cytosol)
   Genes: 52242_._5_._peg_._1018

4. ATP:2-dehydro-3-deoxy-D-gluconate 6-phosphotransferase, EC 2.7.1.178, 2.7.1.45
   ATP + 2-keto-3-deoxygluconate <=> ADP + H+ + 2-Keto-3-deoxy-6-phosphogluconate  (cytosol)
   Genes: 52242_._5_._peg_._1010

5. ATP:(R)-glycerate 2-phosphotransferase, EC 2.7.1.-, 2.7.1.165, 2.7.1.31
   ATP + Glycerate <=> ADP + H+ + 2-Phospho-D-glycerate  (cytosol)
   Genes: 52242_._5_._peg_._1626

6. 2-deoxy-D-ribose-5-phosphate acetaldehyde-lyase (D-glyceraldehyde-3-phosphate-forming), EC 4.1.2.4
   deoxyribose-5-phosphate <=> Acetaldehyde + Glyceraldehyde3-phosphate  (cytosol)
   Genes: 52242_._5_._peg_._1118

7. Sedoheptulose-7-phosphate:D-glyceraldehyde-3-phosphate glycolaldehyde transferase, EC 2.2.1.1
   Glyceraldehyde3-phosphate + Sedoheptulose7-phosphate => ribose-5-phosphate + D-Xylulose5-phosphate  (cytosol)

8. D-Ribulose-5-phosphate 3-epimerase, EC 5.1.3.1
   D-Ribulose5-phosphate <=> D-Xylulose5-phosphate  (cytosol)
   Genes: 52242_._5_._peg_._709 or 52242_._5_._peg_._578

9. D-Xylulose 5-phosphate D-glyceraldehyde-3-phosphate-lyase (adding phosphate; acetyl-phosphate-forming), EC 4.1.2.22, 4.1.2.9
   Phosphate + D-Xylulose5-phosphate => H2O + Glyceraldehyde3-phosphate + Acetylphosphate  (cytosol)
   Genes: 52242_._5_._peg_._1395 or 52242_._5_._peg_._1559

10. Deoxyribokinase, EC 2.7.1.15
   ADP + H+ + deoxyribose-5-phosphate <=> ATP + Thyminose  (cytosol)
   Genes: 52242_._5_._peg_._1985

11. ATP:D-Gluconate 6-phosphotransferase, EC 2.7.1.12
   ATP + GLCN <=> ADP + H+ + 6-Phospho-D-gluconate  (cytosol)
   Genes: 52242_._5_._peg_._1152 or 52242_._5_._peg_._1152

12. 6-Phospho-D-gluconate:NADP+ 2-oxidoreductase (decarboxylating), EC 1.1.1.351, 1.1.1.44
   NADP + 6-Phospho-D-gluconate => NADPH + CO2 + D-Ribulose5-phosphate  (cytosol)
   Genes: 52242_._5_._peg_._309

13. D-ribose-5-phosphate aldose-ketose-isomerase, EC 5.3.1.6
   D-Ribulose5-phosphate => ribose-5-phosphate  (cytosol)

14. beta-D-Glucose-6-phosphate:NADP+ 1-oxoreductase, EC 1.1.1.49
   NADP + beta-D-Glucose 6-phosphate <=> NADPH + H+ + 6-phospho-D-glucono-1-5-lactone  (cytosol)
   Genes: 52242_._5_._peg_._1095

15. 6-Phospho-D-glucono-1,5-lactone lactonohydrolase, EC 3.1.1.31
   H2O + 6-phospho-D-glucono-1-5-lactone => H+ + 6-Phospho-D-gluconate  (cytosol)
   Genes: 52242_._5_._peg_._177

Genes: 52242_._5_._peg_._1985, 52242_._5_._peg_._1010, 52242_._5_._peg_._709, 52242_._5_._peg_._578, 52242_._5_._peg_._1626, 52242_._5_._peg_._177, 52242_._5_._peg_._1118, 52242_._5_._peg_._2096, 52242_._5_._peg_._654, 52242_._5_._peg_._309, 52242_._5_._peg_._1395, 52242_._5_._peg_._1559, 52242_._5_._peg_._1152, 52242_._5_._peg_._1095, 52242_._5_._peg_._1018